Nitrogen metabolism in an organism or community that the file does not name
Subsystem of E. coli iJR904 (bioasp/meneco-pp), a genome-scale metabolic model of an organism or community that the file does not name. It holds 14 reactions.
The model file names no subsystems; reactions are grouped by the subsystem or pathway that their identifiers have in BiGG, VMH, KEGG or MetaCyc, so a group may be only a fragment of its pathway.

- Dopamine + H2O + O2 => Hydrogen peroxide + 3,4-Dihydroxyphenylacetaldehyde + Ammonium in the periplasm. 4-(2-Aminoethyl)-1,2-benzenediol:oxygen oxidoreductase(deaminating)(flavin-containing) (EC 1.4.3.21, 1.4.3.4, 1.4.9.2), no gene assigned.
- ATP C10H12N5O13P3 + CO2 + Ammonium <=> ADP C10H12N5O10P2 + 2 H+ + Carbamoyl phosphate in the cytosol. Carbamate kinase (EC 2.7.2.2), no gene assigned.
- Cyanate + 3 H+ + Bicarbonate => 2 CO2 + Ammonium in the cytosol. Cyanate aminohydrolase (EC 4.2.1.104), no gene assigned.
- H+ + NADH + 2 Nitric oxide => H2O + NAD+ + Nitrous oxide in the cytosol. NADH:flavorubredoxin oxidoreductase (EC 1.7.1.14), no gene assigned.
- Nitrate [periplasm] + Ubiquinol-8 [cytosol] => Nitrite [periplasm] + Ubiquinone-8 [cytosol] + H2O [periplasm]. Nitrate reductase (Ubiquinol-8), no gene assigned.
- 2 H+ [periplasm] + Nitrite [periplasm] + 3 Ubiquinol-8 [cytosol] => Ammonium [periplasm] + 3 Ubiquinone-8 [cytosol] + 2 H2O [periplasm]. Nitrite Reductase (Ubiquinole-8, periplasm), no gene assigned.
- 2 H+ [periplasm] + 3 Menaquinol 8 [cytosol] + Nitrite [periplasm] => 3 Menaquinone 8 [cytosol] + Ammonium [periplasm] + 2 H2O [periplasm]. Nitrite Reductase (Menaquinole-8, periplasm), no gene assigned.
- Menaquinol 8 [cytosol] + Nitrate [periplasm] => Menaquinone 8 [cytosol] + Nitrite [periplasm] + H2O [periplasm]. Nitrate reductase (Menaquinol-8) (periplasm) (EC 1.7.99.4), no gene assigned.
- NADH + 2 Nitric oxide + 2 O2 => H+ + 2 Nitrate + NAD+ in the cytosol. Nitric oxide dioxygenase (EC 1.14.12.17), no gene assigned.
- NADPH + 2 Nitric oxide + 2 O2 => NADP+ + H+ + 2 Nitrate in the cytosol. Nitric oxide dioxygenase (EC 1.14.12.17), no gene assigned.
- Oxalureate + Phosphate => Carbamoyl phosphate + Oxamate in the cytosol. Oxamate transcarbamoylase (EC 2.1.3.5), no gene assigned.
- H2O + O2 + Phenethylamine => Phenylacetaldehyde + Hydrogen peroxide + Ammonium in the periplasm. Phenethylamine oxidase (EC 1.4.3.21, 1.4.3.22, 1.4.3.4), no gene assigned.
- H2O + O2 + Tyramine => 4-Hydroxyphenylacetaldehyde + Hydrogen peroxide + Ammonium in the periplasm. Tyramine:oxygen oxidoreductase(deaminating)(flavin-containing) (periplasm) (EC 1.4.3.21, 1.4.3.22, 1.4.3.4), no gene assigned.
- H2O + 2 H+ + (-)-Ureidoglycolate => CO2 + 2 Ammonium + Glyoxylate in the cytosol. Ureidoglycolate hydrolase (EC 3.5.1.116, 3.5.3.19), no gene assigned.